# Fructose and mannose metabolism - Streptococcus suis 98HAH33 (serotype 2)
KEGG pathway ssv00051
Organism: Streptococcus suis 98HAH33 (serotype 2) (Prokaryotes > Bacteria > Bacilli > Streptococcus)
Projected from a reference pathway through KEGG orthologs, so not all of it need apply to this organism.
Only part of this genome's gene assignments is listed here.
Class: Metabolism > Carbohydrate metabolism

Reactions:
- D-Fructose 6-phosphate <=> D-Mannose 6-phosphate. D-Mannose 6-phosphate <=> D-Fructose 6-phosphate (R00772, EC 5.3.1.8). Catalysed by mannose-6-phosphate isomerase: SSU98_1617.
- D-Fructose => D-Fructose 6-phosphate. ATP + D-Fructose <=> ADP + D-Fructose 6-phosphate (R00760, EC 2.7.1.4). Catalysed by fructokinase: SSU98_1820.
- D-Fructose 1,6-bisphosphate <=> D-Glyceraldehyde 3-phosphate. D-Fructose 1,6-bisphosphate <=> Glycerone phosphate + D-Glyceraldehyde 3-phosphate (R01068, EC 4.1.2.13). Catalysed by fructose-bisphosphate aldolase, class II: SSU98_0330.
- D-Glyceraldehyde 3-phosphate <=> Glycerone phosphate (R01015, EC 5.3.1.1). Catalysed by triosephosphate isomerase (TIM): SSU98_0525.
- D-Fructose 1-phosphate <=> Glycerone phosphate + D-Glyceraldehyde (R02568, EC 4.1.2.13). Catalysed by fructose-bisphosphate aldolase, class II: SSU98_0330.
- D-Fructose 1-phosphate => D-Fructose 1,6-bisphosphate. ATP + D-Fructose 1-phosphate <=> ADP + D-Fructose 1,6-bisphosphate (R13203, EC 2.7.1.56). Catalysed by 1-phosphofructokinase: SSU98_0824.
- D-Fructose => D-Fructose 1-phosphate. Protein N(pi)-phospho-L-histidine + D-Fructose <=> Protein histidine + D-Fructose 1-phosphate (R03232, EC 2.7.1.202). Catalysed by fructose PTS system EIIBC or EIIC component: SSU98_0825.
- D-Mannose => D-Mannose 6-phosphate. Protein N(pi)-phospho-L-histidine + D-Mannose <=> Protein histidine + D-Mannose 6-phosphate (R02630, EC 2.7.1.191). Catalysed by mannose PTS system EIIA component: SSU98_0442; mannose PTS system EIIAB component: SSU98_0438, SSU98_1788; mannose PTS system EIIC component: SSU98_1789.
- D-Mannitol 1-phosphate <=> Mannitol. D-Mannitol 1-phosphate + H2O <=> Mannitol + Orthophosphate (R02167, EC 3.1.3.22). Catalysed by mannitol-1-/sugar-/sorbitol-6-phosphatase: SSU98_0731.
